Succinivibrio_dextrinosolvens (ChildrenGutMicrobialGEMs): Methane metabolism
Organism: Succinivibrio dextrinosolvens
3 reactions.

reaction | equation | compartment | EC | gene rule | PMID
rxn00786: D-Fructose-1,6-bisphosphate D-glyceraldehyde-3-phosphate-lyase | D-fructose-1,6-bisphosphate ⇌ Glyceraldehyde3-phosphate + Glycerone-phosphate | cytosol | 4.1.2.13 | - | -
rxn00545: ATP:D-fructose-6-phosphate 1-phosphotransferase | ATP + D-fructose-6-phosphate ⇌ ADP + D-fructose-1,6-bisphosphate | cytosol | 2.7.1.11 | - | -
rxn00549: D-Fructose-1,6-bisphosphate 1-phosphohydrolase | H2O + D-fructose-1,6-bisphosphate → H+ + Phosphate + D-fructose-6-phosphate | cytosol | 3.1.3.11 | - | -